A KEGG organism pathway
Organism: Mycolicibacterium vanbaalenii (Prokaryotes > Bacteria > Actinomycetota > Mycolicibacterium) (part 2 of 10)
Derived from the reference map by orthology, which does not show that the pathway is active here.

Reaction sequence 6
4. D-Ribulose 5-phosphate <=> D-Xylulose 5-phosphate (R01529, EC 5.1.3.1). Catalysed by ribulose-phosphate 3-epimerase: Mvan_2689.
5. From the product of step 3: D-Ribulose 5-phosphate <=> D-Ribose 5-phosphate. D-Ribose 5-phosphate <=> D-Ribulose 5-phosphate (R01056, EC 5.3.1.6). Catalysed by ribose 5-phosphate isomerase B: Mvan_4053.
6. D-Ribose 5-phosphate + D-Xylulose 5-phosphate <=> Sedoheptulose 7-phosphate + D-Glyceraldehyde 3-phosphate. Sedoheptulose 7-phosphate + D-Glyceraldehyde 3-phosphate <=> D-Ribose 5-phosphate + D-Xylulose 5-phosphate (R01641, EC 2.2.1.1). Catalysed by transketolase: Mvan_2720.
7. Sedoheptulose 7-phosphate + D-Glyceraldehyde 3-phosphate <=> D-Erythrose 4-phosphate + D-Fructose 6-phosphate (R08575, EC 2.2.1.2). Catalysed by transaldolase: Mvan_2719.
8. D-Erythrose 4-phosphate + D-Xylulose 5-phosphate <=> D-Fructose 6-phosphate + D-Glyceraldehyde 3-phosphate. D-Fructose 6-phosphate + D-Glyceraldehyde 3-phosphate <=> D-Erythrose 4-phosphate + D-Xylulose 5-phosphate (R01067, EC 2.2.1.1). Catalysed by transketolase: Mvan_2720.
9. D-Fructose 6-phosphate <=> alpha-D-Glucose 6-phosphate. alpha-D-Glucose 6-phosphate <=> D-Fructose 6-phosphate (R13199, EC 5.3.1.9). Catalysed by glucose-6-phosphate isomerase: Mvan_4877.
10. alpha-D-Glucose 6-phosphate <=> beta-D-Glucose 6-phosphate (R02739, EC 5.3.1.9). Catalysed by glucose-6-phosphate isomerase: Mvan_4877.

Reaction sequence 7
1. Pyruvate <=> (S)-2-Acetolactate. (S)-2-Acetolactate + CO2 <=> 2 Pyruvate (R00226, EC 2.2.1.6). Catalysed by acetolactate synthase I/II/III large subunit: Mvan_1352, Mvan_2122, Mvan_4954, Mvan_5213; acetolactate synthase I/III small subunit: Mvan_2123.
2. (S)-2-Acetolactate <=> 3-Hydroxy-3-methyl-2-oxobutanoic acid (R05071, EC 1.1.1.86). Catalysed by ketol-acid reductoisomerase: Mvan_2124.
3. 3-Hydroxy-3-methyl-2-oxobutanoic acid => (R)-2,3-Dihydroxy-3-methylbutanoate. (R)-2,3-Dihydroxy-3-methylbutanoate + NADP+ <=> 3-Hydroxy-3-methyl-2-oxobutanoic acid + NADPH + H+ (R04440, EC 1.1.1.86). Catalysed by ketol-acid reductoisomerase: Mvan_2124.
- Alternative to steps 2-3: (S)-2-Acetolactate => (R)-2,3-Dihydroxy-3-methylbutanoate. (R)-2,3-Dihydroxy-3-methylbutanoate + NADP+ <=> (S)-2-Acetolactate + NADPH + H+ (R04439, EC 1.1.1.86). Catalysed by ketol-acid reductoisomerase: Mvan_2124.
4. (R)-2,3-Dihydroxy-3-methylbutanoate <=> 3-Methyl-2-oxobutanoic acid. (R)-2,3-Dihydroxy-3-methylbutanoate <=> 3-Methyl-2-oxobutanoic acid + H2O (R04441, EC 4.2.1.9). Catalysed by dihydroxy-acid dehydratase: Mvan_0173, Mvan_1161.
5. 3-Methyl-2-oxobutanoic acid <=> L-Valine. L-Valine + 2-Oxoglutarate <=> 3-Methyl-2-oxobutanoic acid + L-Glutamate (R01214, EC 2.6.1.42). Catalysed by branched-chain amino acid aminotransferase: Mvan_3573, Mvan_4516.
6. New starting compound: 2-Oxobutanoate <=> (S)-2-Aceto-2-hydroxybutanoate. Pyruvate + 2-Oxobutanoate <=> (S)-2-Aceto-2-hydroxybutanoate + CO2 (R08648, EC 2.2.1.6). Catalysed by acetolactate synthase I/II/III large subunit: Mvan_1352, Mvan_2122, Mvan_4954, Mvan_5213; acetolactate synthase I/III small subunit: Mvan_2123.
7. (S)-2-Aceto-2-hydroxybutanoate <=> (R)-3-Hydroxy-3-methyl-2-oxopentanoate (R05069, EC 1.1.1.86). Catalysed by ketol-acid reductoisomerase: Mvan_2124.
8. (R)-3-Hydroxy-3-methyl-2-oxopentanoate => (R)-2,3-Dihydroxy-3-methylpentanoate. (R)-2,3-Dihydroxy-3-methylpentanoate + NADP+ <=> (R)-3-Hydroxy-3-methyl-2-oxopentanoate + NADPH + H+ (R05068, EC 1.1.1.86). Catalysed by ketol-acid reductoisomerase: Mvan_2124.
9. (R)-2,3-Dihydroxy-3-methylpentanoate <=> (S)-3-Methyl-2-oxopentanoic acid. (R)-2,3-Dihydroxy-3-methylpentanoate <=> (S)-3-Methyl-2-oxopentanoic acid + H2O (R05070, EC 4.2.1.9). Catalysed by dihydroxy-acid dehydratase: Mvan_0173, Mvan_1161.
10. (S)-3-Methyl-2-oxopentanoic acid <=> L-Isoleucine. L-Isoleucine + 2-Oxoglutarate <=> (S)-3-Methyl-2-oxopentanoic acid + L-Glutamate (R02199, EC 2.6.1.42). Catalysed by branched-chain amino acid aminotransferase: Mvan_3573, Mvan_4516.

Reaction sequence 8
1. alpha-D-Glucose <=> alpha-D-Glucose 6-phosphate. ATP + alpha-D-Glucose <=> ADP + alpha-D-Glucose 6-phosphate (R01786, EC 2.7.1.2). Catalysed by glucokinase: Mvan_1251. Alternatively: Polyphosphate + alpha-D-Glucose <=> Polyphosphate + alpha-D-Glucose 6-phosphate (R02189, EC 2.7.1.63). Catalysed by polyphosphate glucokinase: Mvan_2462.
2. alpha-D-Glucose 6-phosphate <=> D-Fructose 6-phosphate. Reaction R13199 (Mvan_4877), as in step 9 of reaction sequence 6.
3. D-Fructose 6-phosphate <=> D-Fructose 1,6-bisphosphate. ATP + D-Fructose 6-phosphate <=> ADP + D-Fructose 1,6-bisphosphate (R00756, EC 2.7.1.11). Catalysed by 6-phosphofructokinase 2: Mvan_1394, Mvan_4105; ATP-dependent phosphofructokinase / diphosphate-dependent phosphofructokinase: Mvan_2116.
4. D-Fructose 1,6-bisphosphate <=> Glycerone phosphate + D-Glyceraldehyde 3-phosphate (R01068, EC 4.1.2.13). Catalysed by fructose-bisphosphate aldolase, class I: Mvan_3341; fructose-bisphosphate aldolase, class II: Mvan_0670.
5. Glycerone phosphate <=> D-Glyceraldehyde 3-phosphate. D-Glyceraldehyde 3-phosphate <=> Glycerone phosphate (R01015, EC 5.3.1.1). Catalysed by triosephosphate isomerase (TIM): Mvan_2705.
6. D-Glyceraldehyde 3-phosphate <=> 3-Phospho-D-glyceroyl phosphate. D-Glyceraldehyde 3-phosphate + Orthophosphate + NAD+ <=> 3-Phospho-D-glyceroyl phosphate + NADH + H+ (R01061, EC 1.2.1.12). Catalysed by glyceraldehyde 3-phosphate dehydrogenase (phosphorylating): Mvan_2703.
7. 3-Phospho-D-glyceroyl phosphate <=> 3-Phospho-D-glycerate. ATP + 3-Phospho-D-glycerate <=> ADP + 3-Phospho-D-glyceroyl phosphate (R01512, EC 2.7.2.3). Catalysed by phosphoglycerate kinase: Mvan_2704.
8. 3-Phospho-D-glycerate <=> 2-Phospho-D-glycerate. 2-Phospho-D-glycerate <=> 3-Phospho-D-glycerate (R01518, EC 5.4.2.11). Catalysed by 2,3-bisphosphoglycerate-dependent phosphoglycerate mutase: Mvan_0829.
9. 2-Phospho-D-glycerate <=> Phosphoenolpyruvate. 2-Phospho-D-glycerate <=> Phosphoenolpyruvate + H2O (R00658, EC 4.2.1.11). Catalysed by enolase 1/2/3: Mvan_4771.
10. Phosphoenolpyruvate <=> Pyruvate. ATP + Pyruvate <=> ADP + Phosphoenolpyruvate (R00200, EC 2.7.1.40). Catalysed by pyruvate kinase: Mvan_0632, Mvan_2824.

Reaction sequence 9
1. 5-Phospho-alpha-D-ribose 1-diphosphate <=> 1-(5-Phospho-D-ribosyl)-ATP. 1-(5-Phospho-D-ribosyl)-ATP + Diphosphate <=> ATP + 5-Phospho-alpha-D-ribose 1-diphosphate (R01071, EC 2.4.2.17). Catalysed by ATP phosphoribosyltransferase: Mvan_3470.
2. 1-(5-Phospho-D-ribosyl)-ATP <=> Phosphoribosyl-AMP. 1-(5-Phospho-D-ribosyl)-ATP + H2O <=> Phosphoribosyl-AMP + Diphosphate (R04035, EC 3.6.1.31). Catalysed by phosphoribosyl-ATP pyrophosphohydrolase: Mvan_3471.
3. Phosphoribosyl-AMP <=> 5-(5-Phospho-D-ribosylaminoformimino)-1-(5-phosphoribosyl)-imidazole-4-carboxamide. Phosphoribosyl-AMP + H2O <=> 5-(5-Phospho-D-ribosylaminoformimino)-1-(5-phosphoribosyl)-imidazole-4-carboxamide (R04037, EC 3.5.4.19). Catalysed by phosphoribosyl-AMP cyclohydrolase: Mvan_2811.
4. 5-(5-Phospho-D-ribosylaminoformimino)-1-(5-phosphoribosyl)-imidazole-4-carboxamide <=> N-(5'-Phospho-D-1'-ribulosylformimino)-5-amino-1-(5''-phospho-D-ribosyl)-4-imidazolecarboxamide (R04640, EC 5.3.1.16). Catalysed by phosphoribosyl isomerase A: Mvan_2808.
5. N-(5'-Phospho-D-1'-ribulosylformimino)-5-amino-1-(5''-phospho-D-ribosyl)-4-imidazolecarboxamide <=> D-erythro-1-(Imidazol-4-yl)glycerol 3-phosphate. N-(5'-Phospho-D-1'-ribulosylformimino)-5-amino-1-(5''-phospho-D-ribosyl)-4-imidazolecarboxamide + L-Glutamine <=> D-erythro-1-(Imidazol-4-yl)glycerol 3-phosphate + 1-(5'-Phosphoribosyl)-5-amino-4-imidazolecarboxamide + L-Glutamate (R04558, EC 4.3.2.10). Catalysed by imidazole glycerol-phosphate synthase subunit HisF: Mvan_2810; imidazole glycerol-phosphate synthase subunit HisH: Mvan_2807.
6. D-erythro-1-(Imidazol-4-yl)glycerol 3-phosphate <=> 3-(Imidazol-4-yl)-2-oxopropyl phosphate. D-erythro-1-(Imidazol-4-yl)glycerol 3-phosphate <=> 3-(Imidazol-4-yl)-2-oxopropyl phosphate + H2O (R03457, EC 4.2.1.19). Catalysed by imidazoleglycerol-phosphate dehydratase: Mvan_2806.
7. 3-(Imidazol-4-yl)-2-oxopropyl phosphate <=> L-Histidinol phosphate. L-Histidinol phosphate + 2-Oxoglutarate <=> 3-(Imidazol-4-yl)-2-oxopropyl phosphate + L-Glutamate (R03243, EC 2.6.1.9). Catalysed by histidinol-phosphate aminotransferase: Mvan_1355, Mvan_2805, Mvan_5611.
8. L-Histidinol phosphate <=> L-Histidinol. L-Histidinol phosphate + H2O <=> L-Histidinol + Orthophosphate (R03013, EC 3.1.3.15). Catalysed by histidinol-phosphatase: Mvan_1908.
9. L-Histidinol <=> L-Histidinal. L-Histidinol + NAD+ <=> L-Histidinal + NADH + H+ (R03012, EC 1.1.1.23). Catalysed by histidinol dehydrogenase: Mvan_2804.
10. L-Histidinal <=> L-Histidine. L-Histidinal + H2O + NAD+ <=> L-Histidine + NADH + H+ (R01163, EC 1.1.1.23). Catalysed by histidinol dehydrogenase: Mvan_2804.

Reaction sequence 10
1. L-Aspartate <=> 4-Phospho-L-aspartate. ATP + L-Aspartate <=> ADP + 4-Phospho-L-aspartate (R00480, EC 2.7.2.4). Catalysed by aspartate kinase: Mvan_5504.
2. 4-Phospho-L-aspartate <=> L-Aspartate 4-semialdehyde. L-Aspartate 4-semialdehyde + Orthophosphate + NADP+ <=> 4-Phospho-L-aspartate + NADPH + H+ (R02291, EC 1.2.1.11). Catalysed by aspartate-semialdehyde dehydrogenase: Mvan_5503.
3. L-Aspartate 4-semialdehyde <=> (2S,4S)-4-Hydroxy-2,3,4,5-tetrahydrodipicolinate. L-Aspartate 4-semialdehyde + Pyruvate <=> (2S,4S)-4-Hydroxy-2,3,4,5-tetrahydrodipicolinate + H2O (R10147, EC 4.3.3.7). Catalysed by 4-hydroxy-tetrahydrodipicolinate synthase: Mvan_0452, Mvan_0558, Mvan_2387.
4. (2S,4S)-4-Hydroxy-2,3,4,5-tetrahydrodipicolinate <=> 2,3,4,5-Tetrahydrodipicolinate. 2,3,4,5-Tetrahydrodipicolinate + NAD+ + H2O <=> (2S,4S)-4-Hydroxy-2,3,4,5-tetrahydrodipicolinate + NADH + H+ (R04198, EC 1.17.1.8). Catalysed by 4-hydroxy-tetrahydrodipicolinate reductase: Mvan_2374, Mvan_3783. Alternatively: 2,3,4,5-Tetrahydrodipicolinate + NADP+ + H2O <=> (2S,4S)-4-Hydroxy-2,3,4,5-tetrahydrodipicolinate + NADPH + H+ (R04199, EC 1.17.1.8). Catalysed by 4-hydroxy-tetrahydrodipicolinate reductase: Mvan_2374, Mvan_3783.
5. 2,3,4,5-Tetrahydrodipicolinate <=> N-Succinyl-2-L-amino-6-oxoheptanedioate. Succinyl-CoA + 2,3,4,5-Tetrahydrodipicolinate + H2O <=> CoA + N-Succinyl-2-L-amino-6-oxoheptanedioate (R04365, EC 2.3.1.117). Catalysed by 2,3,4,5-tetrahydropyridine-2,6-dicarboxylate N-succinyltransferase: Mvan_4519.
6. N-Succinyl-2-L-amino-6-oxoheptanedioate <=> N-Succinyl-LL-2,6-diaminoheptanedioate. N-Succinyl-LL-2,6-diaminoheptanedioate + 2-Oxoglutarate <=> N-Succinyl-2-L-amino-6-oxoheptanedioate + L-Glutamate (R04475, EC 2.6.1.17). Catalysed by acetylornithine/N-succinyldiaminopimelate aminotransferase: Mvan_3146, Mvan_3311; N-succinyldiaminopimelate aminotransferase: Mvan_5070.
7. N-Succinyl-LL-2,6-diaminoheptanedioate <=> LL-2,6-Diaminoheptanedioate. N-Succinyl-LL-2,6-diaminoheptanedioate + H2O <=> Succinate + LL-2,6-Diaminoheptanedioate (R02734, EC 3.5.1.18). Catalysed by succinyl-diaminopimelate desuccinylase: Mvan_4515.
8. LL-2,6-Diaminoheptanedioate <=> meso-2,6-Diaminoheptanedioate (R02735, EC 5.1.1.7). Catalysed by diaminopimelate epimerase: Mvan_2435.
9. meso-2,6-Diaminoheptanedioate <=> L-Lysine. meso-2,6-Diaminoheptanedioate <=> L-Lysine + CO2 (R00451, EC 4.1.1.20). Catalysed by diaminopimelate decarboxylase: Mvan_4349.

Reaction sequence 11
1. Cob(II)yrinate a,c diamide <=> Adenosyl cobyrinate a,c diamide. 2 ATP + 2 Cob(II)yrinate a,c diamide + [Reduced NADPH---hemoprotein reductase] <=> 2 Triphosphate + 2 Adenosyl cobyrinate a,c diamide + [Oxidized NADPH---hemoprotein reductase] (R12184, EC 2.5.1.17). Catalysed by cob(I)alamin adenosyltransferase: Mvan_4325; cob(I)alamin adenosyltransferase: Mvan_2303.
2. Adenosyl cobyrinate a,c diamide <=> Adenosyl cobyrinate hexaamide. Adenosyl cobyrinate a,c diamide + 4 L-Glutamine + 4 ATP + 4 H2O <=> Adenosyl cobyrinate hexaamide + 4 L-Glutamate + 4 Orthophosphate + 4 ADP (R05225, EC 6.3.5.10). Catalysed by adenosylcobyric acid synthase: Mvan_0377.
3. Adenosyl cobyrinate hexaamide <=> Adenosyl cobinamide. ATP + Adenosyl cobyrinate hexaamide + (R)-1-Aminopropan-2-ol <=> ADP + Orthophosphate + Adenosyl cobinamide (R07302, EC 6.3.1.10). Catalysed by adenosylcobinamide-phosphate synthase: Mvan_3624.
4. Adenosyl cobinamide <=> Adenosyl cobinamide phosphate. Adenosyl cobinamide + ATP <=> Adenosyl cobinamide phosphate + ADP (R05221, EC 2.7.1.156). Catalysed by adenosylcobinamide kinase / adenosylcobinamide-phosphate guanylyltransferase: Mvan_0379. Alternatively: Adenosyl cobinamide + GTP <=> Adenosyl cobinamide phosphate + GDP (R06558, EC 2.7.1.156). Catalysed by adenosylcobinamide kinase / adenosylcobinamide-phosphate guanylyltransferase: Mvan_0379.
- Alternative to steps 3-4: Adenosyl cobyrinate hexaamide <=> Adenosyl cobinamide phosphate. Adenosyl cobyrinate hexaamide + D-1-Aminopropan-2-ol O-phosphate + ATP <=> Adenosyl cobinamide phosphate + ADP + Orthophosphate (R06529, EC 6.3.1.10). Catalysed by adenosylcobinamide-phosphate synthase: Mvan_3624.
5. Adenosyl cobinamide phosphate <=> Adenosine-GDP-cobinamide. Adenosyl cobinamide phosphate + GTP <=> Adenosine-GDP-cobinamide + Diphosphate (R05222, EC 2.7.7.62). Catalysed by adenosylcobinamide kinase / adenosylcobinamide-phosphate guanylyltransferase: Mvan_0379.
6. New starting compound: Dimethylbenzimidazole <=> N1-(5-Phospho-alpha-D-ribosyl)-5,6-dimethylbenzimidazole. Nicotinate D-ribonucleotide + Dimethylbenzimidazole <=> Nicotinate + N1-(5-Phospho-alpha-D-ribosyl)-5,6-dimethylbenzimidazole + H+ (R04148, EC 2.4.2.21). Catalysed by nicotinate-nucleotide--dimethylbenzimidazole phosphoribosyltransferase: Mvan_3571.
7. N1-(5-Phospho-alpha-D-ribosyl)-5,6-dimethylbenzimidazole <=> alpha-Ribazole. N1-(5-Phospho-alpha-D-ribosyl)-5,6-dimethylbenzimidazole + H2O <=> alpha-Ribazole + Orthophosphate (R04594, EC 3.1.3.73). Catalysed by ribonuclease H / adenosylcobalamin/alpha-ribazole phosphatase: Mvan_3618.
8. Adenosine-GDP-cobinamide + alpha-Ribazole <=> Cobamide coenzyme. Cobamide coenzyme + GMP <=> Adenosine-GDP-cobinamide + alpha-Ribazole (R05223, EC 2.7.8.26). Catalysed by adenosylcobinamide-GDP ribazoletransferase: Mvan_3572.

Reaction sequence 12
1. Oxaloacetate <=> Phosphoenolpyruvate. GTP + Oxaloacetate <=> GDP + Phosphoenolpyruvate + CO2 (R00431, EC 4.1.1.32). Catalysed by phosphoenolpyruvate carboxykinase (GTP): Mvan_0201. Alternatively: ITP + Oxaloacetate <=> IDP + Phosphoenolpyruvate + CO2 (R00726, EC 4.1.1.32). Catalysed by phosphoenolpyruvate carboxykinase (GTP): Mvan_0201.
2. Phosphoenolpyruvate <=> 2-Phospho-D-glycerate. Reaction R00658 (Mvan_4771), as in step 9 of reaction sequence 8.
3. 2-Phospho-D-glycerate <=> 3-Phospho-D-glycerate. Reaction R01518 (Mvan_0829), as in step 8 of reaction sequence 8.
4. 3-Phospho-D-glycerate <=> 3-Phospho-D-glyceroyl phosphate. Reaction R01512 (Mvan_2704), as in step 7 of reaction sequence 8.
5. 3-Phospho-D-glyceroyl phosphate <=> D-Glyceraldehyde 3-phosphate. Reaction R01061 (Mvan_2703), as in step 6 of reaction sequence 8.
6. D-Glyceraldehyde 3-phosphate <=> Glycerone phosphate. Reaction R01015 (Mvan_2705), as in step 5 of reaction sequence 8.
7. Glycerone phosphate + D-Glyceraldehyde 3-phosphate <=> D-Fructose 1,6-bisphosphate. Reaction R01068 (Mvan_3341, Mvan_0670), as in step 4 of reaction sequence 8.
8. D-Fructose 1,6-bisphosphate <=> D-Fructose 6-phosphate. D-Fructose 1,6-bisphosphate + H2O <=> D-Fructose 6-phosphate + Orthophosphate (R00762, EC 3.1.3.11). Catalysed by fructose-1,6-bisphosphatase II: Mvan_4648; fructose-bisphosphatase: Mvan_1788.

Reaction sequence 13
1. D-Glyceraldehyde 3-phosphate + Pyruvate <=> 1-Deoxy-D-xylulose 5-phosphate. Pyruvate + D-Glyceraldehyde 3-phosphate <=> 1-Deoxy-D-xylulose 5-phosphate + CO2 (R05636, EC 2.2.1.7). Catalysed by 1-deoxy-D-xylulose-5-phosphate synthase: Mvan_2477.
2. 1-Deoxy-D-xylulose 5-phosphate <=> 2-C-Methyl-D-erythritol 4-phosphate. 2-C-Methyl-D-erythritol 4-phosphate + NADP+ <=> 1-Deoxy-D-xylulose 5-phosphate + NADPH + H+ (R05688, EC 1.1.1.267). Catalysed by 1-deoxy-D-xylulose-5-phosphate reductoisomerase: Mvan_2260.
3. 2-C-Methyl-D-erythritol 4-phosphate <=> 4-(Cytidine 5'-diphospho)-2-C-methyl-D-erythritol. 2-C-Methyl-D-erythritol 4-phosphate + CTP <=> 4-(Cytidine 5'-diphospho)-2-C-methyl-D-erythritol + Diphosphate (R05633, EC 2.7.7.60). Catalysed by 2-C-methyl-D-erythritol 4-phosphate cytidylyltransferase: Mvan_4129, Mvan_4130.
4. 4-(Cytidine 5'-diphospho)-2-C-methyl-D-erythritol <=> 2-Phospho-4-(cytidine 5'-diphospho)-2-C-methyl-D-erythritol. 4-(Cytidine 5'-diphospho)-2-C-methyl-D-erythritol + ATP <=> 2-Phospho-4-(cytidine 5'-diphospho)-2-C-methyl-D-erythritol + ADP (R05634, EC 2.7.1.148). Catalysed by 4-diphosphocytidyl-2-C-methyl-D-erythritol kinase: Mvan_4799.
5. 2-Phospho-4-(cytidine 5'-diphospho)-2-C-methyl-D-erythritol <=> 2-C-Methyl-D-erythritol 2,4-cyclodiphosphate. 2-Phospho-4-(cytidine 5'-diphospho)-2-C-methyl-D-erythritol <=> 2-C-Methyl-D-erythritol 2,4-cyclodiphosphate + CMP (R05637, EC 4.6.1.12). Catalysed by 2-C-methyl-D-erythritol 2,4-cyclodiphosphate synthase: Mvan_5339.
6. 2-C-Methyl-D-erythritol 2,4-cyclodiphosphate <=> 1-Hydroxy-2-methyl-2-butenyl 4-diphosphate. 2-C-Methyl-D-erythritol 2,4-cyclodiphosphate + 2 Reduced ferredoxin <=> 1-Hydroxy-2-methyl-2-butenyl 4-diphosphate + H2O + 2 Oxidized ferredoxin (R08689, EC 1.17.7.1). Catalysed by (E)-4-hydroxy-3-methylbut-2-enyl-diphosphate synthase: Mvan_2262. Alternatively: 1-Hydroxy-2-methyl-2-butenyl 4-diphosphate + H2O + Oxidized flavodoxin <=> 2-C-Methyl-D-erythritol 2,4-cyclodiphosphate + Reduced flavodoxin (R10859, EC 1.17.7.3). Catalysed by (E)-4-hydroxy-3-methylbut-2-enyl-diphosphate synthase: Mvan_2262.
7. 1-Hydroxy-2-methyl-2-butenyl 4-diphosphate <=> Isopentenyl diphosphate. 1-Hydroxy-2-methyl-2-butenyl 4-diphosphate + 2 Reduced ferredoxin + 2 H+ <=> Isopentenyl diphosphate + 2 Oxidized ferredoxin + H2O (R05884, EC 1.17.7.4). Catalysed by 4-hydroxy-3-methylbut-2-en-1-yl diphosphate reductase: Mvan_4631.
8. Isopentenyl diphosphate <=> Dimethylallyl diphosphate (R01123, EC 5.3.3.2). Catalysed by isopentenyl-diphosphate Delta-isomerase: Mvan_1582, Mvan_2176.

Reaction sequence 14
1. L-Glutamyl-tRNA(Glu) <=> (S)-4-Amino-5-oxopentanoate. L-Glutamyl-tRNA(Glu) + NADPH + H+ <=> (S)-4-Amino-5-oxopentanoate + tRNA(Glu) + NADP+ (R04109, EC 1.2.1.70). Catalysed by glutamyl-tRNA reductase: Mvan_0844.
2. (S)-4-Amino-5-oxopentanoate <=> 5-Aminolevulinate. 5-Aminolevulinate <=> (S)-4-Amino-5-oxopentanoate (R02272, EC 5.4.3.8). Catalysed by glutamate-1-semialdehyde 2,1-aminomutase: Mvan_0864.
3. 5-Aminolevulinate <=> Porphobilinogen. 2 5-Aminolevulinate <=> Porphobilinogen + 2 H2O (R00036, EC 4.2.1.24). Catalysed by porphobilinogen synthase: Mvan_0847.
4. Porphobilinogen <=> Hydroxymethylbilane. 4 Porphobilinogen + H2O <=> Hydroxymethylbilane + 4 Ammonia (R00084, EC 2.5.1.61). Catalysed by hydroxymethylbilane synthase: Mvan_0845.
5. Hydroxymethylbilane <=> Uroporphyrinogen III. Hydroxymethylbilane <=> Uroporphyrinogen III + H2O (R03165, EC 4.2.1.75). Catalysed by uroporphyrinogen-III synthase: Mvan_0301; uroporphyrinogen III methyltransferase / synthase: Mvan_0846.
6. Uroporphyrinogen III <=> Coproporphyrinogen III. Uroporphyrinogen III <=> Coproporphyrinogen III + 4 CO2 (R03197, EC 4.1.1.37). Catalysed by uroporphyrinogen decarboxylase: Mvan_2481.
7. Coproporphyrinogen III <=> Coproporphyrin III. Coproporphyrinogen III + 3 Oxygen <=> Coproporphyrin III + 3 Hydrogen peroxide (R04178, EC 1.3.3.15). Catalysed by protoporphyrinogen/coproporphyrinogen III oxidase: Mvan_2482.
8. Coproporphyrin III <=> Fe-coproporphyrin III. Fe-coproporphyrin III + 2 H+ <=> Coproporphyrin III + Fe2+ (R11329, EC 4.99.1.9). Catalysed by protoporphyrin/coproporphyrin ferrochelatase: Mvan_2754.
9. Fe-coproporphyrin III <=> Heme. Fe-coproporphyrin III + 2 Hydrogen peroxide <=> Heme + 2 CO2 + 4 H2O (R11522, EC 1.3.98.5). Catalysed by hydrogen peroxide-dependent heme synthase: Mvan_2483.

Reaction sequence 15
1. ADP <=> dADP. dADP + Thioredoxin disulfide + H2O <=> Thioredoxin + ADP (R02017, EC 1.17.4.1). Catalysed by ribonucleoside-diphosphate reductase alpha chain: Mvan_1398, Mvan_2042; ribonucleoside-diphosphate reductase beta chain: Mvan_2060, Mvan_3466.
2. dADP <=> dATP. ATP + dADP <=> ADP + dATP (R01137, EC 2.7.4.6). Catalysed by nucleoside-diphosphate kinase: Mvan_3948.
3. New starting compound: GDP <=> dGDP. dGDP + Thioredoxin disulfide + H2O <=> GDP + Thioredoxin (R02019, EC 1.17.4.1). Catalysed by ribonucleoside-diphosphate reductase alpha chain: Mvan_1398, Mvan_2042; ribonucleoside-diphosphate reductase beta chain: Mvan_2060, Mvan_3466.
4. dGDP <=> dGTP. ATP + dGDP <=> ADP + dGTP (R01857, EC 2.7.4.6). Catalysed by nucleoside-diphosphate kinase: Mvan_3948.
5. New starting compound: CDP <=> dCDP. dCDP + Thioredoxin disulfide + H2O <=> Thioredoxin + CDP (R02024, EC 1.17.4.1). Catalysed by ribonucleoside-diphosphate reductase alpha chain: Mvan_1398, Mvan_2042; ribonucleoside-diphosphate reductase beta chain: Mvan_2060, Mvan_3466.
6. dCDP <=> dCTP. ATP + dCDP <=> ADP + dCTP (R02326, EC 2.7.4.6). Catalysed by nucleoside-diphosphate kinase: Mvan_3948.
7. New starting compound: UDP <=> dUDP. dUDP + Thioredoxin disulfide + H2O <=> Thioredoxin + UDP (R02018, EC 1.17.4.1). Catalysed by ribonucleoside-diphosphate reductase alpha chain: Mvan_1398, Mvan_2042; ribonucleoside-diphosphate reductase beta chain: Mvan_2060, Mvan_3466.
8. dUDP <=> dUTP. ATP + dUDP <=> ADP + dUTP (R02331, EC 2.7.4.6). Catalysed by nucleoside-diphosphate kinase: Mvan_3948.

Reaction sequence 16 (genes listed for only part of it)
1. trans-Cinnamate <=> cis-3-(3-Carboxyethenyl)-3,5-cyclohexadiene-1,2-diol. trans-Cinnamate + Oxygen + NADH + H+ <=> cis-3-(3-Carboxyethenyl)-3,5-cyclohexadiene-1,2-diol + NAD+ (R06783, EC 1.14.12.19). Catalysed by 3-phenylpropionate/trans-cinnamate dioxygenase ferredoxin reductase component: Mvan_1216, Mvan_1327; 3-phenylpropionate/trans-cinnamate dioxygenase subunit alpha: Mvan_4415; 3-phenylpropionate/trans-cinnamate dioxygenase ferredoxin component: Mvan_1329.
2. cis-3-(3-Carboxyethenyl)-3,5-cyclohexadiene-1,2-diol <=> trans-2,3-Dihydroxycinnamate. cis-3-(3-Carboxyethenyl)-3,5-cyclohexadiene-1,2-diol + NAD+ <=> trans-2,3-Dihydroxycinnamate + NADH + H+ (R06785, EC 1.3.1.87). Catalysed by 2,3-dihydroxy-2,3-dihydrophenylpropionate dehydrogenase: Mvan_4412.
3. From the substrate of step 1: trans-Cinnamate <=> trans-3-Hydroxycinnamate. Reaction R06781. No gene is listed for this step.
4. trans-3-Hydroxycinnamate <=> trans-2,3-Dihydroxycinnamate. trans-3-Hydroxycinnamate + Oxygen + NADH + H+ <=> trans-2,3-Dihydroxycinnamate + H2O + NAD+ (R06787, EC 1.14.13.127). Catalysed by 3-(3-hydroxy-phenyl)propionate hydroxylase: Mvan_0593, Mvan_4245, Mvan_4409, Mvan_4906.
5. trans-2,3-Dihydroxycinnamate <=> 2-Hydroxy-6-ketononatrienedioate. trans-2,3-Dihydroxycinnamate + Oxygen <=> 2-Hydroxy-6-ketononatrienedioate (R06788, EC 1.13.11.16). Catalysed by 2,3-dihydroxyphenylpropionate 1,2-dioxygenase: Mvan_4244.
6. 2-Hydroxy-6-ketononatrienedioate <=> 2-Hydroxy-2,4-pentadienoate. 2-Hydroxy-6-ketononatrienedioate + H2O <=> 2-Hydroxy-2,4-pentadienoate + Fumarate (R06789, EC 3.7.1.14). Catalysed by 2-hydroxy-6-oxonona-2,4-dienedioate hydrolase: Mvan_0538, Mvan_4167, Mvan_4246, Mvan_4414.
7. 2-Hydroxy-2,4-pentadienoate <=> 4-Hydroxy-2-oxopentanoate. 2-Hydroxy-2,4-pentadienoate + H2O <=> 4-Hydroxy-2-oxopentanoate (R02601, EC 4.2.1.80). Catalysed by 2-keto-4-pentenoate hydratase: Mvan_0595, Mvan_4393, Mvan_5236.
8. 4-Hydroxy-2-oxopentanoate <=> Acetaldehyde. Acetaldehyde + Pyruvate <=> 4-Hydroxy-2-oxopentanoate (R00750, EC 4.1.3.39). Catalysed by 4-hydroxy 2-oxovalerate aldolase: Mvan_0597, Mvan_4391, Mvan_5234.
9. Acetaldehyde <=> Acetyl-CoA. Acetaldehyde + CoA + NAD+ <=> Acetyl-CoA + NADH + H+ (R00228, EC 1.2.1.10). Catalysed by acetaldehyde dehydrogenase / alcohol dehydrogenase: Mvan_0443; acetaldehyde dehydrogenase: Mvan_0596, Mvan_4392, Mvan_5235.

Reaction sequence 17
1. L-Glutamyl-tRNA(Glu) <=> (S)-4-Amino-5-oxopentanoate. Reaction R04109 (Mvan_0844), as in step 1 of reaction sequence 14.
2. (S)-4-Amino-5-oxopentanoate <=> 5-Aminolevulinate. Reaction R02272 (Mvan_0864), as in step 2 of reaction sequence 14.
3. 5-Aminolevulinate <=> Porphobilinogen. Reaction R00036 (Mvan_0847), as in step 3 of reaction sequence 14.
4. Porphobilinogen <=> Hydroxymethylbilane. Reaction R00084 (Mvan_0845), as in step 4 of reaction sequence 14.
5. Hydroxymethylbilane <=> Uroporphyrinogen III. Reaction R03165 (Mvan_0301, Mvan_0846), as in step 5 of reaction sequence 14.
6. Uroporphyrinogen III <=> Precorrin 2. 2 S-Adenosyl-L-methionine + Uroporphyrinogen III <=> 2 S-Adenosyl-L-homocysteine + Precorrin 2 (R03194, EC 2.1.1.107). Catalysed by uroporphyrin-III C-methyltransferase / precorrin-2 dehydrogenase / sirohydrochlorin ferrochelatase: Mvan_2305; uroporphyrinogen III methyltransferase / synthase: Mvan_0846.
7. Precorrin 2 <=> Sirohydrochlorin. Precorrin 2 + NAD+ <=> Sirohydrochlorin + NADH + H+ (R03947, EC 1.3.1.76). Catalysed by uroporphyrin-III C-methyltransferase / precorrin-2 dehydrogenase / sirohydrochlorin ferrochelatase: Mvan_2305.
8. Sirohydrochlorin <=> Siroheme. Siroheme + 2 H+ <=> Fe2+ + Sirohydrochlorin (R02864, EC 4.99.1.4). Catalysed by uroporphyrin-III C-methyltransferase / precorrin-2 dehydrogenase / sirohydrochlorin ferrochelatase: Mvan_2305.

Reaction sequence 18
1. Phosphoenolpyruvate + D-Erythrose 4-phosphate <=> 2-Dehydro-3-deoxy-D-arabino-heptonate 7-phosphate. Phosphoenolpyruvate + D-Erythrose 4-phosphate + H2O <=> 2-Dehydro-3-deoxy-D-arabino-heptonate 7-phosphate + Orthophosphate (R01826, EC 2.5.1.54). Catalysed by 3-deoxy-7-phosphoheptulonate synthase: Mvan_1501, Mvan_3540.
2. 2-Dehydro-3-deoxy-D-arabino-heptonate 7-phosphate <=> 3-Dehydroquinate. 2-Dehydro-3-deoxy-D-arabino-heptonate 7-phosphate <=> 3-Dehydroquinate + Orthophosphate (R03083, EC 4.2.3.4). Catalysed by 3-dehydroquinate synthase: Mvan_2647.
3. 3-Dehydroquinate <=> 3-Dehydroshikimate. 3-Dehydroquinate <=> 3-Dehydroshikimate + H2O (R03084, EC 4.2.1.10). Catalysed by 3-dehydroquinate dehydratase II: Mvan_1784.
4. 3-Dehydroshikimate <=> Shikimate. Shikimate + NADP+ <=> 3-Dehydroshikimate + NADPH + H+ (R02413, EC 1.1.1.25). Catalysed by shikimate dehydrogenase: Mvan_4817.
5. Shikimate <=> Shikimate 3-phosphate. ATP + Shikimate <=> ADP + Shikimate 3-phosphate (R02412, EC 2.7.1.71). Catalysed by shikimate kinase: Mvan_2646.
6. Shikimate 3-phosphate <=> 5-O-(1-Carboxyvinyl)-3-phosphoshikimate. Phosphoenolpyruvate + Shikimate 3-phosphate <=> Orthophosphate + 5-O-(1-Carboxyvinyl)-3-phosphoshikimate (R03460, EC 2.5.1.19). Catalysed by 3-phosphoshikimate 1-carboxyvinyltransferase: Mvan_1771.
7. 5-O-(1-Carboxyvinyl)-3-phosphoshikimate <=> Chorismate. 5-O-(1-Carboxyvinyl)-3-phosphoshikimate <=> Chorismate + Orthophosphate (R01714, EC 4.2.3.5). Catalysed by chorismate synthase: Mvan_2645.

Reaction sequence 19
1. UDP <=> dUDP. Reaction R02018 (Mvan_1398, Mvan_2042, Mvan_2060, Mvan_3466), as in step 7 of reaction sequence 15.
2. dUDP <=> dUTP. Reaction R02331 (Mvan_3948), as in step 8 of reaction sequence 15.
3. dUTP <=> dUMP. dUTP + H2O <=> dUMP + Diphosphate (R02100, EC 3.6.1.23). Catalysed by dUTP diphosphatase: Mvan_2467.
4. dUMP <=> dTMP. dUMP + 5,10-Methylenetetrahydrofolate <=> Dihydrofolate + dTMP (R02101, EC 2.1.1.45). Catalysed by thymidylate synthase: Mvan_2380. Alternatively: 5,10-Methylenetetrahydrofolate + dUMP + NADPH + H+ <=> Tetrahydrofolate + dTMP + NADP+ (R06613, EC 2.1.1.148). Catalysed by thymidylate synthase (FAD): Mvan_2386.
5. dTMP <=> dTDP. ATP + dTMP <=> ADP + dTDP (R02094, EC 2.7.4.9). Catalysed by dTMP kinase: Mvan_1750.
6. dTDP <=> dTTP. ATP + dTDP <=> ADP + dTTP (R02093, EC 2.7.4.6). Catalysed by nucleoside-diphosphate kinase: Mvan_3948.

Reaction sequence 20
1. D-Fructose 6-phosphate <=> D-Glucosamine 6-phosphate. L-Glutamine + D-Fructose 6-phosphate <=> L-Glutamate + D-Glucosamine 6-phosphate (R00768, EC 2.6.1.16). Catalysed by glutamine---fructose-6-phosphate transaminase (isomerizing): Mvan_1480.
2. D-Glucosamine 6-phosphate <=> alpha-D-Glucosamine 1-phosphate. alpha-D-Glucosamine 1-phosphate <=> D-Glucosamine 6-phosphate (R02060, EC 5.4.2.10). Catalysed by phosphoglucosamine mutase: Mvan_1472.
3. alpha-D-Glucosamine 1-phosphate <=> N-Acetyl-alpha-D-glucosamine 1-phosphate. Acetyl-CoA + alpha-D-Glucosamine 1-phosphate <=> CoA + N-Acetyl-alpha-D-glucosamine 1-phosphate (R05332, EC 2.3.1.157). Catalysed by bifunctional UDP-N-acetylglucosamine pyrophosphorylase / glucosamine-1-phosphate N-acetyltransferase: Mvan_4782.
4. N-Acetyl-alpha-D-glucosamine 1-phosphate <=> UDP-N-acetyl-alpha-D-glucosamine. UTP + N-Acetyl-alpha-D-glucosamine 1-phosphate <=> Diphosphate + UDP-N-acetyl-alpha-D-glucosamine (R00416, EC 2.7.7.23). Catalysed by bifunctional UDP-N-acetylglucosamine pyrophosphorylase / glucosamine-1-phosphate N-acetyltransferase: Mvan_4782.
5. UDP-N-acetyl-alpha-D-glucosamine <=> UDP-N-acetyl-3-(1-carboxyvinyl)-D-glucosamine. Phosphoenolpyruvate + UDP-N-acetyl-alpha-D-glucosamine <=> UDP-N-acetyl-3-(1-carboxyvinyl)-D-glucosamine + Orthophosphate (R00660, EC 2.5.1.7). Catalysed by UDP-N-acetylglucosamine 1-carboxyvinyltransferase: Mvan_4324.

The pathway described above: Metabolic pathways - Mycolicibacterium vanbaalenii
KEGG pathway mva01100
